akk_GCF_000020225.1 (Zhangjyfree/fast-mic-manuscript): erythritol biosynthesis I
Organism: an organism or community that the file does not name
5 reactions and 3 genes.

1. Ethanol:NADP+ oxidoreductase, EC 1.1.1.2
   NADP + Ethanol <=> H+ + NADPH + Acetaldehyde  (cytosol)
   Genes: NC_010655_1_1529

2. Glycerol:NADP+ oxidoreductase, EC 1.1.1.21
   NADP + Glycerol <=> H+ + NADPH + D-Glyceraldehyde  (cytosol)
   Genes: NC_010655_1_1529 or NC_010655_1_1785 or NC_010655_1_1809

3. (R)-Mevalonate:NADP+ oxidoreductase, EC 1.1.1.2
   NADPH + Mevaldate => NADP + Mevalonic acid  (cytosol)
   Genes: NC_010655_1_1529

4. indole-3-ethanol:NADP+ oxidoreductase, EC 1.1.1.2
   NADP + Tryptophol <=> H+ + NADPH + Indoleacetaldehyde  (cytosol)
   Genes: NC_010655_1_1529

5. 6-Hydroxyhexanoate:NADP+ oxidoreductase, EC 1.1.1.2
   NADP + 6-Hydroxyhexanoate <=> H+ + NADPH + 6-Oxohexanoate  (cytosol)
   Genes: NC_010655_1_1529